# 2-Oxocarboxylic acid metabolism - Pseudomonas kermanshahensis
KEGG pathway pkm01210
Organism: Pseudomonas kermanshahensis (Prokaryotes > Bacteria > other Gammaproteobacteria > Pseudomonas)
The steps and any description are KEGG's general ones. This genome's genes are matched to them by orthology.
Only part of this genome's gene assignments is listed here.
Class: Pathway map

2-Oxocarboxylic acids, also called 2-oxo acids and alpha-keto acids, are the most elementary set of metabolites that includes pyruvate (2-oxopropanoate), 2-oxobutanoate, oxaloacetate (2-oxosuccinate) and 2-oxoglutarate. This diagram illustrates the architecture of chain extension and modification reaction modules for 2-oxocarboxylic acids. The chain extension module RM001 is a tricarboxylic pathway where acetyl-CoA derived carbon is used to extend the chain length by one. The chain modification modules RM002 (including RM032) and RM033, together with a reductive amination step (RC00006 or RC00036), generate basic and branched-chain amino acids, respectively. The modification module RM030 is used in the biosynthesis of glucosinolates, a class of plant secondary metabolites, for conversion to oxime followed by addition of thio-glucose moiety. Furthermore, the chain extension from 2-oxoadipate to 2-oxosuberate is followed by coenzyme B biosynthesis in methonogenic archaea.

[Valine/isoleucine biosynthesis, pyruvate => valine / 2-oxobutanoate => isoleucine (module M00019, complete in this genome)]
1. Pyruvate => (S)-2-Acetolactate. (S)-2-Acetolactate + CO2 <=> 2 Pyruvate (R00226, EC 2.2.1.6). Catalysed by acetolactate synthase I/II/III large subunit: PZ739_10970, PZ739_16985, PZ739_21905, PZ739_22720, PZ739_24080; acetolactate synthase I/III small subunit: ilvN (PZ739_24075).
2. (S)-2-Acetolactate <=> 3-Hydroxy-3-methyl-2-oxobutanoic acid (R05071, EC 1.1.1.86). Catalysed by ketol-acid reductoisomerase: ilvC (PZ739_24070).
3. 3-Hydroxy-3-methyl-2-oxobutanoic acid => (R)-2,3-Dihydroxy-3-methylbutanoate. (R)-2,3-Dihydroxy-3-methylbutanoate + NADP+ <=> 3-Hydroxy-3-methyl-2-oxobutanoic acid + NADPH + H+ (R04440, EC 1.1.1.86). Catalysed by ketol-acid reductoisomerase: ilvC.
  Alternative to steps 2-3: (S)-2-Acetolactate => (R)-2,3-Dihydroxy-3-methylbutanoate. (R)-2,3-Dihydroxy-3-methylbutanoate + NADP+ <=> (S)-2-Acetolactate + NADPH + H+ (R04439, EC 1.1.1.86). Catalysed by ketol-acid reductoisomerase: ilvC.
4. (R)-2,3-Dihydroxy-3-methylbutanoate => 3-Methyl-2-oxobutanoic acid. (R)-2,3-Dihydroxy-3-methylbutanoate <=> 3-Methyl-2-oxobutanoic acid + H2O (R04441, EC 4.2.1.9). Catalysed by dihydroxy-acid dehydratase: ilvD (PZ739_26395).
5. 3-Methyl-2-oxobutanoic acid <=> L-Valine. L-Valine + 2-Oxoglutarate <=> 3-Methyl-2-oxobutanoic acid + L-Glutamate (R01214, EC 2.6.1.42). Catalysed by branched-chain amino acid aminotransferase: PZ739_12760.
6. New starting compound: 2-Oxobutanoate => (S)-2-Aceto-2-hydroxybutanoate. Pyruvate + 2-Oxobutanoate <=> (S)-2-Aceto-2-hydroxybutanoate + CO2 (R08648, EC 2.2.1.6). Catalysed by acetolactate synthase I/II/III large subunit: PZ739_10970, PZ739_16985, PZ739_21905, PZ739_22720, PZ739_24080; acetolactate synthase I/III small subunit: ilvN.
7. (S)-2-Aceto-2-hydroxybutanoate <=> (R)-3-Hydroxy-3-methyl-2-oxopentanoate (R05069, EC 1.1.1.86). Catalysed by ketol-acid reductoisomerase: ilvC.
8. (R)-3-Hydroxy-3-methyl-2-oxopentanoate => (R)-2,3-Dihydroxy-3-methylpentanoate. (R)-2,3-Dihydroxy-3-methylpentanoate + NADP+ <=> (R)-3-Hydroxy-3-methyl-2-oxopentanoate + NADPH + H+ (R05068, EC 1.1.1.86). Catalysed by ketol-acid reductoisomerase: ilvC.
9. (R)-2,3-Dihydroxy-3-methylpentanoate => (S)-3-Methyl-2-oxopentanoic acid. (R)-2,3-Dihydroxy-3-methylpentanoate <=> (S)-3-Methyl-2-oxopentanoic acid + H2O (R05070, EC 4.2.1.9). Catalysed by dihydroxy-acid dehydratase: ilvD.
10. (S)-3-Methyl-2-oxopentanoic acid <=> L-Isoleucine. L-Isoleucine + 2-Oxoglutarate <=> (S)-3-Methyl-2-oxopentanoic acid + L-Glutamate (R02199, EC 2.6.1.42). Catalysed by branched-chain amino acid aminotransferase: PZ739_12760.

[Citrate cycle, first carbon oxidation, oxaloacetate => 2-oxoglutarate (module M00010, complete in this genome)]
1. Oxaloacetate + Acetyl-CoA => Citrate. Citrate + CoA <=> Acetyl-CoA + H2O + Oxaloacetate (R00351, EC 2.3.3.1, 2.3.3.5). Catalysed by citrate synthase: gltA (PZ739_19560); 2-methylcitrate synthase: prpC (PZ739_09170).
2. Citrate => Isocitrate. Citrate <=> cis-Aconitate + H2O (R01325, EC 4.2.1.3). Catalysed by aconitate hydratase: acnA (PZ739_08110); aconitate hydratase 2 / 2-methylisocitrate dehydratase: acnB (PZ739_09190). Then: Isocitrate <=> cis-Aconitate + H2O (R01900, EC 4.2.1.3). Catalysed by aconitate hydratase: acnA; aconitate hydratase 2 / 2-methylisocitrate dehydratase: acnB. Alternatively: Citrate <=> Isocitrate (R01324, EC 4.2.1.3). Catalysed by aconitate hydratase: acnA; aconitate hydratase 2 / 2-methylisocitrate dehydratase: acnB.
3. Isocitrate => 2-Oxoglutarate. Isocitrate + NADP+ <=> Oxalosuccinate + NADPH + H+ (R01899, EC 1.1.1.42). Catalysed by isocitrate dehydrogenase: icd (PZ739_18750), PZ739_18755. Then: Oxalosuccinate <=> 2-Oxoglutarate + CO2 (R00268, EC 1.1.1.42). Catalysed by isocitrate dehydrogenase: icd, PZ739_18755. Alternatively: Isocitrate + NADP+ <=> 2-Oxoglutarate + CO2 + NADPH + H+ (R00267, EC 1.1.1.42). Catalysed by isocitrate dehydrogenase: icd, PZ739_18755.

[Ornithine biosynthesis, glutamate => ornithine (module M00028, complete in this genome)]
1. L-Glutamate => N-Acetyl-L-glutamate. Acetyl-CoA + L-Glutamate <=> CoA + N-Acetyl-L-glutamate (R00259, EC 2.3.1.1). Catalysed by glutamate N-acetyltransferase / amino-acid N-acetyltransferase: argJ (PZ739_23155); amino-acid N-acetyltransferase: argA (PZ739_26705).
2. N-Acetyl-L-glutamate => N-Acetyl-L-glutamate 5-phosphate. ATP + N-Acetyl-L-glutamate <=> ADP + N-Acetyl-L-glutamate 5-phosphate (R02649, EC 2.7.2.8). Catalysed by acetylglutamate kinase: argB (PZ739_27215).
3. N-Acetyl-L-glutamate 5-phosphate => N-Acetyl-L-glutamate 5-semialdehyde. N-Acetyl-L-glutamate 5-semialdehyde + Orthophosphate + NADP+ <=> N-Acetyl-L-glutamate 5-phosphate + NADPH + H+ (R03443, EC 1.2.1.38). Catalysed by N-acetyl-gamma-glutamyl-phosphate reductase: argC (PZ739_02220), argC (PZ739_16140).
4. N-Acetyl-L-glutamate 5-semialdehyde => N-Acetylornithine. N-Acetylornithine + 2-Oxoglutarate <=> N-Acetyl-L-glutamate 5-semialdehyde + L-Glutamate (R02283, EC 2.6.1.11). Catalysed by acetylornithine/N-succinyldiaminopimelate aminotransferase: PZ739_01920.
5. N-Acetylornithine => L-Ornithine. N-Acetylornithine + H2O <=> Acetate + L-Ornithine (R00669, EC 3.5.1.16). Catalysed by acetylornithine deacetylase: argE (PZ739_15785), argE (PZ739_26710). Alternatively: N-Acetylornithine + L-Glutamate <=> L-Ornithine + N-Acetyl-L-glutamate (R02282, EC 2.3.1.35). Catalysed by glutamate N-acetyltransferase / amino-acid N-acetyltransferase: argJ.

[Leucine biosynthesis, 2-oxoisovalerate => 2-oxoisocaproate (module M00432, complete in this genome)]
1. 3-Methyl-2-oxobutanoic acid + Acetyl-CoA => alpha-Isopropylmalate. alpha-Isopropylmalate + CoA <=> Acetyl-CoA + 3-Methyl-2-oxobutanoic acid + H2O (R01213, EC 2.3.3.13). Catalysed by 2-isopropylmalate synthase: leuA (PZ739_05065).
2. alpha-Isopropylmalate => (2R,3S)-3-Isopropylmalate. alpha-Isopropylmalate <=> 2-Isopropylmaleate + H2O (R03968, EC 4.2.1.33). Catalysed by 3-isopropylmalate/(R)-2-methylmalate dehydratase large subunit: leuC (PZ739_07635); 3-isopropylmalate/(R)-2-methylmalate dehydratase small subunit: leuD (PZ739_07640). Then: (2R,3S)-3-Isopropylmalate <=> 2-Isopropylmaleate + H2O (R04001, EC 4.2.1.33). Catalysed by 3-isopropylmalate/(R)-2-methylmalate dehydratase large subunit: leuC; 3-isopropylmalate/(R)-2-methylmalate dehydratase small subunit: leuD.
3. (2R,3S)-3-Isopropylmalate => 4-Methyl-2-oxopentanoate. (2R,3S)-3-Isopropylmalate + NAD+ <=> (2S)-2-Isopropyl-3-oxosuccinate + NADH + H+ (R04426, EC 1.1.1.85). Catalysed by 3-isopropylmalate dehydrogenase: leuB (PZ739_07650). Then: 4-Methyl-2-oxopentanoate + CO2 <=> (2S)-2-Isopropyl-3-oxosuccinate (R01652). Non-enzymatic.

[Ectoine biosynthesis, aspartate => ectoine (module M00033, partly present)]
1. L-Aspartate => 4-Phospho-L-aspartate. ATP + L-Aspartate <=> ADP + 4-Phospho-L-aspartate (R00480, EC 2.7.2.4). Catalysed by aspartate kinase: PZ739_20645.
2. 4-Phospho-L-aspartate => L-Aspartate 4-semialdehyde. L-Aspartate 4-semialdehyde + Orthophosphate + NADP+ <=> 4-Phospho-L-aspartate + NADPH + H+ (R02291, EC 1.2.1.11). Catalysed by aspartate-semialdehyde dehydrogenase: asd (PZ739_07655).
3. L-Aspartate 4-semialdehyde => L-2,4-Diaminobutanoate. L-Glutamate + L-Aspartate 4-semialdehyde <=> 2-Oxoglutarate + L-2,4-Diaminobutanoate (R06977, EC 2.6.1.76). Catalysed by diaminobutyrate-2-oxoglutarate transaminase: PZ739_19680.
4. L-2,4-Diaminobutanoate => N(gamma)-Acetyldiaminobutyrate. Reaction R06978.
5. N(gamma)-Acetyldiaminobutyrate => Ectoine. Reaction R06979.

[Isoleucine biosynthesis, pyruvate => 2-oxobutanoate (module M00535, partly present)]
1. Pyruvate => (R)-2-Methylmalate. Reaction R07399.
2. (R)-2-Methylmalate => 2-Methylmaleate. (R)-2-Methylmalate <=> 2-Methylmaleate + H2O (R03896, EC 4.2.1.35). Catalysed by 3-isopropylmalate/(R)-2-methylmalate dehydratase large subunit: leuC; 3-isopropylmalate/(R)-2-methylmalate dehydratase small subunit: leuD.
3. 2-Methylmaleate => D-erythro-3-Methylmalate. 2-Methylmaleate + H2O <=> D-erythro-3-Methylmalate (R03898, EC 4.2.1.35). Catalysed by 3-isopropylmalate/(R)-2-methylmalate dehydratase large subunit: leuC; 3-isopropylmalate/(R)-2-methylmalate dehydratase small subunit: leuD.
4. D-erythro-3-Methylmalate => 2-Oxobutanoate. 2-Oxobutanoate + CO2 + NADH + H+ <=> D-erythro-3-Methylmalate + NAD+ (R00994, EC 1.1.1.85). Catalysed by 3-isopropylmalate dehydrogenase: leuB.

[Further reactions]
  2-Oxoglutarate <=> L-Glutamate. L-Alanine + 2-Oxoglutarate <=> Pyruvate + L-Glutamate (R00258, EC 2.6.1.2). Catalysed by alanine-synthesizing transaminase: PZ739_07255.
  Links 2-Oxoglutarate + L-Phenylalanine and L-Glutamate + Phenylpyruvate. L-Phenylalanine + 2-Oxoglutarate <=> Phenylpyruvate + L-Glutamate (R00694, EC 2.6.1.1). Catalysed by aspartate aminotransferase: PZ739_10955, PZ739_14595.
  Links 2-Oxoglutarate + L-Tyrosine and L-Glutamate + 3-(4-Hydroxyphenyl)pyruvate. L-Tyrosine + 2-Oxoglutarate <=> 3-(4-Hydroxyphenyl)pyruvate + L-Glutamate (R00734, EC 2.6.1.1). Catalysed by aspartate aminotransferase: PZ739_10955, PZ739_14595.
  2-Oxoglutarate => Succinyl-CoA. 2-Oxoglutarate + CoA + NAD+ <=> Succinyl-CoA + CO2 + NADH + H+ (R08549, EC 1.2.1.105). Catalysed by 2-oxoglutarate dehydrogenase E1 component: PZ739_19535; dihydrolipoyl dehydrogenase: lpdA (PZ739_19525), lpdA (PZ739_20560), lpdA (PZ739_27620); 2-oxoglutarate dehydrogenase E2 component (dihydrolipoamide succinyltransferase): odhB (PZ739_19530).
  2-Oxoadipate => Glutaryl-CoA. 2-Oxoadipate + CoA + NAD+ <=> Glutaryl-CoA + CO2 + NADH + H+ (R01933, EC 1.2.1.-). Catalysed by dihydrolipoyl dehydrogenase: lpdA; 2-oxoglutarate dehydrogenase E2 component (dihydrolipoamide succinyltransferase): odhB.
  Pyruvate => Acetyl-CoA. Pyruvate + CoA + NAD+ <=> Acetyl-CoA + CO2 + NADH + H+ (R00209, EC 1.2.1.104). Catalysed by pyruvate dehydrogenase E1 component: aceE (PZ739_01740); dihydrolipoyl dehydrogenase: lpdA; pyruvate dehydrogenase E2 component (dihydrolipoyllysine-residue acetyltransferase): aceF (PZ739_01735), PZ739_02875.
  3-Methyl-2-oxobutanoic acid => 2-Methylpropanoyl-CoA. 3-Methyl-2-oxobutanoic acid + CoA + NAD+ <=> 2-Methylpropanoyl-CoA + CO2 + NADH + H+ (R01210, EC 1.2.1.25). Catalysed by 2-oxoisovalerate dehydrogenase E1 component subunit alpha: PZ739_20545; 2-oxoisovalerate dehydrogenase E1 component subunit beta: PZ739_20550; dihydrolipoyl dehydrogenase: lpdA; 2-oxoisovalerate dehydrogenase E2 component (dihydrolipoyl transacylase): PZ739_20555.
  2-Oxobutanoate <=> (S)-2-Aminobutanoate. (S)-2-Aminobutanoate + 2-Oxoglutarate <=> 2-Oxobutanoate + L-Glutamate (R10991, EC 2.6.1.42). Catalysed by branched-chain amino acid aminotransferase: PZ739_12760.
  (S)-3-Methyl-2-oxopentanoic acid => (S)-2-Methylbutanoyl-CoA. (S)-3-Methyl-2-oxopentanoic acid + CoA + NAD+ <=> (S)-2-Methylbutanoyl-CoA + CO2 + NADH + H+ (R03171, EC 1.2.1.25). Catalysed by 2-oxoisovalerate dehydrogenase E1 component subunit alpha: PZ739_20545; 2-oxoisovalerate dehydrogenase E1 component subunit beta: PZ739_20550; dihydrolipoyl dehydrogenase: lpdA; 2-oxoisovalerate dehydrogenase E2 component (dihydrolipoyl transacylase): PZ739_20555.
  Oxaloacetate <=> L-Aspartate. L-Aspartate + 2-Oxoglutarate <=> Oxaloacetate + L-Glutamate (R00355, EC 2.6.1.1). Catalysed by aspartate aminotransferase: PZ739_10955, PZ739_14595.
  alpha-Isopropylmalate => (2R,3S)-3-Isopropylmalate. (2R,3S)-3-Isopropylmalate <=> alpha-Isopropylmalate (R10170, EC 4.2.1.33). Catalysed by 3-isopropylmalate/(R)-2-methylmalate dehydratase large subunit: leuC; 3-isopropylmalate/(R)-2-methylmalate dehydratase small subunit: leuD.
  (2R,3S)-3-Isopropylmalate => 4-Methyl-2-oxopentanoate. (2R,3S)-3-Isopropylmalate + NAD+ <=> 4-Methyl-2-oxopentanoate + CO2 + NADH + H+ (R10052, EC 1.1.1.85). Catalysed by 3-isopropylmalate dehydrogenase: leuB.
  4-Methyl-2-oxopentanoate <=> L-Leucine. L-Leucine + 2-Oxoglutarate <=> 4-Methyl-2-oxopentanoate + L-Glutamate (R01090, EC 2.6.1.42). Catalysed by branched-chain amino acid aminotransferase: PZ739_12760.
  4-Methyl-2-oxopentanoate => 3-Methylbutanoyl-CoA. 4-Methyl-2-oxopentanoate + CoA + NAD+ <=> 3-Methylbutanoyl-CoA + CO2 + NADH + H+ (R01651, EC 1.2.1.25). Catalysed by 2-oxoisovalerate dehydrogenase E1 component subunit alpha: PZ739_20545; 2-oxoisovalerate dehydrogenase E1 component subunit beta: PZ739_20550; dihydrolipoyl dehydrogenase: lpdA; 2-oxoisovalerate dehydrogenase E2 component (dihydrolipoyl transacylase): PZ739_20555.
  2-(2'-Methylthio)ethylmalic acid <=> 3-(2'-Methylthio)ethylmalic acid (R08620, EC 4.2.1.170). Catalysed by 3-isopropylmalate/(R)-2-methylmalate dehydratase large subunit: leuC.
  Links 2-Oxo-5-methylthiopentanoic acid and Homomethionine. 2-Oxo-5-methylthiopentanoic acid + L-Amino acid <=> Homomethionine + 2-Oxo acid (R08622, EC 2.6.1.-). Catalysed by branched-chain amino acid aminotransferase: PZ739_12760.
  2-(3'-Methylthio)propylmalic acid <=> 3-(3'-Methylthio)propylmalic acid (R08624, EC 4.2.1.170). Catalysed by 3-isopropylmalate/(R)-2-methylmalate dehydratase large subunit: leuC.
  Links 2-Oxo-6-methylthiohexanoic acid and Dihomomethionine. 2-Oxo-6-methylthiohexanoic acid + L-Amino acid <=> Dihomomethionine + 2-Oxo acid (R08626, EC 2.6.1.-). Catalysed by branched-chain amino acid aminotransferase: PZ739_12760.
  2-(4'-Methylthio)butylmalic acid <=> 3-(4'-Methylthio)butylmalic acid (R08628, EC 4.2.1.170). Catalysed by 3-isopropylmalate/(R)-2-methylmalate dehydratase large subunit: leuC.
  2-(5'-Methylthio)pentylmalic acid <=> 3-(5'-Methylthio)pentylmalic acid (R08634, EC 4.2.1.170). Catalysed by 3-isopropylmalate/(R)-2-methylmalate dehydratase large subunit: leuC.
  2-(6'-Methylthio)hexylmalic acid <=> 3-(6'-Methylthio)hexylmalic acid (R08641, EC 4.2.1.170). Catalysed by 3-isopropylmalate/(R)-2-methylmalate dehydratase large subunit: leuC.
  2-(7'-Methylthio)heptylmalic acid <=> 3-(7'-Methylthio)heptylmalic acid (R08645, EC 4.2.1.170). Catalysed by 3-isopropylmalate/(R)-2-methylmalate dehydratase large subunit: leuC.

[Modules complete in this genome]
  Valine/isoleucine biosynthesis, pyruvate => valine / 2-oxobutanoate => isoleucine (M00019)
  Ornithine biosynthesis, glutamate => ornithine (M00028)
  Citrate cycle, first carbon oxidation, oxaloacetate => 2-oxoglutarate (M00010)
  Citrate cycle, second carbon oxidation, 2-oxoglutarate => oxaloacetate (M00011)
  Leucine biosynthesis, 2-oxoisovalerate => 2-oxoisocaproate (M00432)
  Pyruvate oxidation, pyruvate => acetyl-CoA (M00307)

[Related pathways]
  Citrate cycle (TCA cycle); Arginine biosynthesis; Alanine, aspartate and glutamate metabolism; Glycine, serine and threonine metabolism; Cysteine and methionine metabolism; Valine, leucine and isoleucine biosynthesis; Lysine biosynthesis; Lysine degradation; Pyruvate metabolism; Propanoate metabolism; Methane metabolism
